One subsystem of GCF_000154205.1_ASM15420v1_genomic (zimmmermann-kogadeeva-group/GEMsembler), a genome-scale metabolic model of an organism or community that the file does not name: 27 reactions and 7 genes.

1. ATP:D-glucose 6-phosphotransferase, EC 2.7.1.1, 2.7.1.2
   D-Glucose + ATP -> H+ + ADP + D-glucose-6-phosphate  (cytosol)
   Genes: NZ_DS362234.1_57319_56342
   KEGG R00299; MetaNetX MNXR100612

2. D-glucose-6-phosphate aldose-ketose-isomerase, EC 5.3.1.9
   D-glucose-6-phosphate <-> D-fructose-6-phosphate  (cytosol)
   Genes: NZ_DS362242.1_164379_165710
   KEGG R00771; MetaNetX MNXR106678

3. ATP:D-fructose-6-phosphate 1-phosphotransferase, EC 2.7.1.11
   ATP + D-fructose-6-phosphate -> H+ + ADP + D-fructose-1,6-bisphosphate  (cytosol)
   Genes: NZ_DS362238.1_104237_105211 or NZ_DS362239.1_78042_77065 or NZ_DS362242.1_124917_125879
   KEGG R00756; MetaNetX MNXR106666

4. D-fructose-1,6-bisphosphate D-glyceraldehyde-3-phosphate-lyase (glycerone-phosphate-forming), EC 4.1.2.13, 4.1.2.7
   D-fructose-1,6-bisphosphate <-> Glycerone-phosphate + Glyceraldehyde3-phosphate  (cytosol)
   Genes: NZ_DS362238.1_101302_102342 or NZ_DS362241.1_133485_132493
   KEGG R01068; MetaNetX MNXR99459

5. Sedoheptulose 1,7-bisphosphate D-glyceraldehyde-3-phosphate-lyase, EC 4.1.2.13, 4.1.2.7
   Sedoheptulose 1,7-bisphosphate <-> Glycerone-phosphate + D-Erythrose4-phosphate  (cytosol)
   Genes: NZ_DS362238.1_101302_102342 or NZ_DS362241.1_133485_132493
   KEGG R01829; MetaNetX MNXR99461

6. D-Fructose 1-phosphate D-glyceraldehyde-3-phosphate-lyase, EC 4.1.2.13, 4.1.2.7
   D-fructose-1-phosphate <-> Glycerone-phosphate + D-Glyceraldehyde  (cytosol)
   Genes: NZ_DS362238.1_101302_102342 or NZ_DS362241.1_133485_132493
   KEGG R02568; MetaNetX MNXR99460

7. beta-D-fructose-1,6-bisphosphate D-glyceraldehyde-3-phosphate-lyase (glycerone-phosphate-forming), EC 4.1.2.13, 4.1.2.7
   1,6-di-O-phosphonato-beta-D-fructofuranose <-> Glycerone-phosphate + Glyceraldehyde3-phosphate  (cytosol)
   Genes: NZ_DS362238.1_101302_102342 or NZ_DS362241.1_133485_132493

8. CTP:D-fructose-6-phosphate 1-phosphotransferase, EC 2.7.1.11
   CTP + D-fructose-6-phosphate -> H+ + CDP + D-fructose-1,6-bisphosphate  (cytosol)
   Genes: NZ_DS362238.1_104237_105211 or NZ_DS362239.1_78042_77065 or NZ_DS362242.1_124917_125879
   KEGG R00767; MetaNetX MNXR106674

9. UTP:D-fructose-6-phosphate 1-phosphotransferase, EC 2.7.1.11
   UTP + D-fructose-6-phosphate -> H+ + UDP + D-fructose-1,6-bisphosphate  (cytosol)
   Genes: NZ_DS362238.1_104237_105211 or NZ_DS362239.1_78042_77065 or NZ_DS362242.1_124917_125879
   KEGG R00769; MetaNetX MNXR106676

10. ITP:D-fructose-6-phosphate 1-phosphotransferase, EC 2.7.1.11
   ITP + D-fructose-6-phosphate -> H+ + IDP + D-fructose-1,6-bisphosphate  (cytosol)
   Genes: NZ_DS362238.1_104237_105211 or NZ_DS362239.1_78042_77065 or NZ_DS362242.1_124917_125879
   KEGG R00770; MetaNetX MNXR106677

11. beta-D-Glucose 6-phosphate ketol-isomerase, EC 5.3.1.9
   beta-D-Glucose 6-phosphate <-> D-fructose-6-phosphate  (cytosol)
   Genes: NZ_DS362242.1_164379_165710

12. alpha-D-Glucose 6-phosphate ketol-isomerase, EC 5.3.1.9
   D-glucose-6-phosphate <-> beta-D-Glucose 6-phosphate  (cytosol)
   Genes: NZ_DS362242.1_164379_165710

13. ATP:beta-D-glucose 6-phosphotransferase, EC 2.7.1.1, 2.7.1.2
   beta-D-Glucose + ATP -> H+ + ADP + beta-D-Glucose 6-phosphate  (cytosol)
   Genes: NZ_DS362234.1_57319_56342
   KEGG R01600; MetaNetX MNXR107081

14. ATP:Sedoheptulose 7-phosphate 1-phosphotransferase, EC 2.7.1.11
   ATP + Sedoheptulose7-phosphate -> H+ + ADP + Sedoheptulose 1,7-bisphosphate  (cytosol)
   Genes: NZ_DS362238.1_104237_105211 or NZ_DS362239.1_78042_77065 or NZ_DS362242.1_124917_125879
   KEGG R01843; MetaNetX MNXR102510

15. CTP:Sedoheptulose 7-phosphate 1-phosphotransferase, EC 2.7.1.11
   CTP + Sedoheptulose7-phosphate -> H+ + CDP + Sedoheptulose 1,7-bisphosphate  (cytosol)
   Genes: NZ_DS362238.1_104237_105211 or NZ_DS362239.1_78042_77065 or NZ_DS362242.1_124917_125879

16. UTP:Sedoheptulose 7-phosphate 1-phosphotransferase, EC 2.7.1.11
   UTP + Sedoheptulose7-phosphate -> H+ + UDP + Sedoheptulose 1,7-bisphosphate  (cytosol)
   Genes: NZ_DS362238.1_104237_105211 or NZ_DS362239.1_78042_77065 or NZ_DS362242.1_124917_125879

17. ITP:Sedoheptulose 7-phosphate 1-phosphotransferase, EC 2.7.1.11
   ITP + Sedoheptulose7-phosphate -> H+ + IDP + Sedoheptulose 1,7-bisphosphate  (cytosol)
   Genes: NZ_DS362238.1_104237_105211 or NZ_DS362239.1_78042_77065 or NZ_DS362242.1_124917_125879

18. ATP:D-tagatose-6-phosphate 1-phosphotransferase, EC 2.7.1.11
   ATP + D-Tagatose 6-phosphate -> H+ + ADP + D-Tagatose 1,6-biphosphate  (cytosol)
   Genes: NZ_DS362238.1_104237_105211 or NZ_DS362239.1_78042_77065 or NZ_DS362242.1_124917_125879
   KEGG R03236; MetaNetX MNXR102509

19. CTP:D-Tagatose 6-phosphate 1-phosphotransferase, EC 2.7.1.11
   CTP + D-Tagatose 6-phosphate -> H+ + CDP + D-Tagatose 1,6-biphosphate  (cytosol)
   Genes: NZ_DS362238.1_104237_105211 or NZ_DS362239.1_78042_77065 or NZ_DS362242.1_124917_125879
   KEGG R03237; MetaNetX MNXR108039

20. UTP:D-Tagatose 6-phosphate 1-phosphotransferase, EC 2.7.1.11
   UTP + D-Tagatose 6-phosphate -> H+ + UDP + D-Tagatose 1,6-biphosphate  (cytosol)
   Genes: NZ_DS362238.1_104237_105211 or NZ_DS362239.1_78042_77065 or NZ_DS362242.1_124917_125879
   KEGG R03238; MetaNetX MNXR108040

21. ITP:D-Tagatose 6-phosphate 1-phosphotransferase, EC 2.7.1.11
   ITP + D-Tagatose 6-phosphate -> H+ + IDP + D-Tagatose 1,6-biphosphate  (cytosol)
   Genes: NZ_DS362238.1_104237_105211 or NZ_DS362239.1_78042_77065 or NZ_DS362242.1_124917_125879
   KEGG R03239; MetaNetX MNXR108041

22. ATP:alpha-D-glucose 6-phosphotransferase, EC 2.7.1.1, 2.7.1.2
   ATP + ALPHA-D-GLUCOSE -> H+ + ADP + 6-O-phosphonato-alpha-D-glucopyranose  (cytosol)
   Genes: NZ_DS362234.1_57319_56342

23. alpha-D-Glucose 6-phosphate ketol-isomerase, EC 5.3.1.9
   6-O-phosphonato-alpha-D-glucopyranose <-> 6-O-phosphonato-beta-D-fructofuranose  (cytosol)
   Genes: NZ_DS362242.1_164379_165710

24. CTP:D-fructose-6-phosphate 1-phosphotransferase, EC 2.7.1.11
   CTP + 6-O-phosphonato-beta-D-fructofuranose -> H+ + CDP + 1,6-di-O-phosphonato-beta-D-fructofuranose  (cytosol)
   Genes: NZ_DS362238.1_104237_105211 or NZ_DS362239.1_78042_77065 or NZ_DS362242.1_124917_125879

25. UTP:D-fructose-6-phosphate 1-phosphotransferase, EC 2.7.1.11
   UTP + 6-O-phosphonato-beta-D-fructofuranose -> H+ + UDP + 1,6-di-O-phosphonato-beta-D-fructofuranose  (cytosol)
   Genes: NZ_DS362238.1_104237_105211 or NZ_DS362239.1_78042_77065 or NZ_DS362242.1_124917_125879

26. ITP:D-fructose-6-phosphate 1-phosphotransferase, EC 2.7.1.11
   ITP + 6-O-phosphonato-beta-D-fructofuranose -> H+ + IDP + 1,6-di-O-phosphonato-beta-D-fructofuranose  (cytosol)
   Genes: NZ_DS362238.1_104237_105211 or NZ_DS362239.1_78042_77065 or NZ_DS362242.1_124917_125879

27. ATP:D-fructose-6-phosphate 1-phosphotransferase, EC 2.7.1.11
   ATP + 6-O-phosphonato-beta-D-fructofuranose -> H+ + ADP + 1,6-di-O-phosphonato-beta-D-fructofuranose  (cytosol)
   Genes: NZ_DS362238.1_104237_105211 or NZ_DS362239.1_78042_77065 or NZ_DS362242.1_124917_125879

Subsystem: 1,3-propanediol biosynthesis (engineered)